Riboflavin metabolism in Levilactobacillus brevis
Subsystem of 1580.66 (emmamglass/ProbioticsAndWomensHealth), a genome-scale metabolic model of Levilactobacillus brevis. It holds 10 reactions and 16 genes.
The model file names no subsystems; reactions are grouped by the subsystem or pathway that their identifiers have in BiGG, VMH, KEGG or MetaCyc, so a group may be only a fragment of its pathway.
Identifiers like lbk:LVISKB_1594 are KEGG genes, often of other species, which seem to stand in for this genome's matching genes.

reaction | equation | compartment | EC | gene rule | PMID
rxn33143_c: 5-Amino-6-(5-Phosphoribitylamino)Uracil:Nadp+ 1'-Oxidoreductase | 5-Amino-6--5-phosphoribitylaminouracil + NADP <-> NADPH + H+ + 5-Amino-6--5-phosphoribosylaminouracil | cytosol | 1.1.1.193 | lbk:LVISKB_1594 or actp:B6G06_09655 | -
rxn31834_c: 5-amino-6-(5-phosphoribitylamino)uracil phosphatase | H2O + 5-Amino-6--5-phosphoribitylaminouracil -> Phosphate + 4--1-D-Ribitylamino-5-aminouracil | cytosol | 3.1.3.-, 3.1.3.104 | lbr:LVIS_0863 or pnp:IJ22_02920 or bco:Bcell_4192 or lor:AYI71_09865 or bmet:BMMGA3_09445 or lcv:FBA2_05140 or lali:LA20249_00720 or erm:EYR00_04730 | -
rxn32021_c: 5-amino-6-(D-ribitylamino)uracil butanedionetransferase | 4--1-D-Ribitylamino-5-aminouracil + 3-4-dihydroxy-2-butanone4-phosphate -> 6-7-Dimethyl-8--1-D-ribityllumazine + 2 H2O + Phosphate + H+ | cytosol | 2.5.1.78 | lbr:LVIS_1650 | -
rxn32591_c: 6,7-Dimethyl-8-(1-D-ribityl)lumazine:6,7-dimethyl-8-(1-D-ribityl) | H+ + 2 6-7-Dimethyl-8--1-D-ribityllumazine -> Riboflavin + 4--1-D-Ribitylamino-5-aminouracil | cytosol | 2.5.1.9 | lbk:LVISKB_1593 | -
rxn32424_c: ATP:riboflavin 5'-phosphotransferase | ATP + Riboflavin <-> ADP + FMN | cytosol | 2.7.1.26 | sbr:SY1_23010 or lbr:LVIS_1332 | -
rxn33129_c: ATP:FMN adenylyltransferase | ATP + FMN -> PPi + FAD | cytosol | 2.7.7.2 | sbr:SY1_23010 or lbr:LVIS_1332 | -
rxn38689_c: Fmn Hydrolase | H2O + FMN -> Phosphate + H+ + Riboflavin | cytosol | 3.1.3.-, 3.1.3.102, 3.1.3.2 | lor:AYI71_09865 or lali:LA20249_00720 or erm:EYR00_04730 | -
rxn32287_c: GTP 7,8-8,9-dihydrolase (diphosphate-forming) | 3 H2O + GTP -> PPi + Formate + 3 H+ + 2,5-Diamino-6-(5'-phosphoribosylamino)-4-pyrimidineone | cytosol | 3.5.4.25 | arn:CGK93_10245 or lbk:LVISKB_1592 | -
rxn32932_c: 2,5-Diamino-6-hydroxy-4-(5-phosphoribosylamino)-pyrimidine 2-aminohydrolase | 2,5-Diamino-6-(5'-phosphoribosylamino)-4-pyrimidineone + H2O + H+ -> 5-Amino-6--5-phosphoribosylaminouracil + NH3 | cytosol | 3.5.4.26 | lbk:LVISKB_1594 or actp:B6G06_09655 | -
rxn32814_c: 3,4-Dihydroxy-2-butanone 4-phosphate synthase | D-Ribulose5-phosphate -> Formate + H+ + 3-4-dihydroxy-2-butanone4-phosphate | cytosol | 4.1.99.12 | lbk:LVISKB_1592 | -